Aminoacyl-tRNA biosynthesis in an organism or community that the file does not name
Subsystem of HOT1A3_DRAM_genome_annotated_KO_2023_05_03_10_00_30_gapfill_model_SEED_model (wosnat/HOT1A3-model), a genome-scale metabolic model of an organism or community that the file does not name. It holds 18 reactions and 20 genes.
The model file names no subsystems; reactions are grouped by the subsystem or pathway that their identifiers have in BiGG, VMH, KEGG or MetaCyc, so a group may be only a fragment of its pathway.

1. L-Asparagine:tRNA(Asn) ligase (AMP-forming), EC 6.1.1.22
   ATP + L-Asparagine + tRNA(Asn) → PPi + AMP + H+ + Asn-tRNA(Asn)  (cytosol_0)
   Genes: ACZ81_RS06625

2. L-Valine:tRNAVal ligase (AMP-forming), EC 6.1.1.9
   ATP + L-Valine + tRNA(Val) → PPi + AMP + H+ + L-Valyl-tRNA(Val)  (cytosol_0)
   Genes: ACZ81_RS15615

3. L-Leucine:tRNA(Leu) ligase (AMP-forming), EC 6.1.1.4
   ATP + L-Leucine + tRNA(Leu) → PPi + AMP + H+ + L-Leucyl-tRNA  (cytosol_0)
   Genes: ACZ81_RS09340

4. L-Alanine:tRNA(Ala) ligase (AMP-forming), EC 6.1.1.7
   ATP + L-Alanine + tRNA(Ala) → PPi + AMP + H+ + L-Alanyl-tRNA  (cytosol_0)
   Genes: ACZ81_RS05390

5. L-Histidine:tRNA(His) ligase (AMP-forming), EC 6.1.1.21
   ATP + L-Histidine + tRNA(His) → PPi + AMP + H+ + L-Histidyl-tRNA(His)  (cytosol_0)
   Genes: ACZ81_RS13470

6. L-Threonine:tRNA(Thr) ligase (AMP-forming), EC 6.1.1.3
   ATP + L-Threonine + tRNA(Thr) → PPi + AMP + 2 H+ + L-Threonyl-tRNA(Thr)  (cytosol_0)
   Genes: ACZ81_RS07945

7. L-Tryptophan -tRNA(Trp) ligase (AMP-forming), EC 6.1.1.2
   ATP + L-Tryptophan + tRNA(Trp) → PPi + AMP + H+ + L-Tryptophanyl-tRNA(Trp)  (cytosol_0)
   Genes: ACZ81_RS01920

8. L-Isoleucine:tRNA(Ile) ligase (AMP-forming), EC 6.1.1.5
   ATP + L-Isoleucine + tRNA(Ile) → PPi + AMP + H+ + L-Isoleucyl-tRNA(Ile)  (cytosol_0)
   Genes: ACZ81_RS13255

9. L-Arginine:tRNA(Arg) ligase (AMP-forming), EC 6.1.1.19
   ATP + L-Arginine + tRNA(Arg) → PPi + AMP + H+ + L-Arginyl-tRNA  (cytosol_0)
   Genes: ACZ81_RS05705

10. L-Serine:tRNA(Ser) ligase (AMP-forming), EC 6.1.1.11
   ATP + L-Serine + tRNA(Ser) → PPi + AMP + 2 H+ + L-Seryl-tRNA(Ser)  (cytosol_0)
   Genes: ACZ81_RS10600

11. L-Glutamine:tRNA(Gln) ligase (AMP-forming), EC 6.1.1.18
   ATP + L-Glutamine + tRNA(Gln) → PPi + AMP + H+ + Gln-tRNA(Gln)  (cytosol_0)
   Genes: ACZ81_RS09885

12. L-Aspartate:tRNA(Asp) ligase (AMP-forming), EC 6.1.1.12, 6.1.1.23
   ATP + L-Aspartate + tRNA(Asp) → PPi + AMP + H+ + L-Aspartyl-tRNA(Asp)  (cytosol_0)
   Genes: ACZ81_RS06385

13. L-Proline:tRNA(Pro) ligase (AMP-forming), EC 6.1.1.15
   ATP + L-Proline + tRNA(Pro) → PPi + AMP + 2 H+ + L-Prolyl-tRNA(Pro)  (cytosol_0)
   Genes: ACZ81_RS13400

14. L-Tyrosine:tRNA(Tyr) ligase (AMP-forming), EC 6.1.1.1
   ATP + L-Tyrosine + tRNA(Tyr) → PPi + AMP + H+ + L-Tyrosyl-tRNA(Tyr)  (cytosol_0)
   Genes: ACZ81_RS15405

15. Glycine:tRNA(Gly) ligase (AMP-forming), EC 6.1.1.14
   ATP + Glycine + tRNA(Gly) → PPi + AMP + H+ + Glycyl-tRNA(Gly)  (cytosol_0)
   Genes: ACZ81_RS00030 or ACZ81_RS00035

16. L-Phenylalanine:tRNA(Ala) ligase (AMP-forming), EC 6.1.1.20
   ATP + L-Phenylalanine + tRNA(Phe) → PPi + AMP + H+ + L-Phenylalanyl-tRNA(Phe)  (cytosol_0)
   Genes: ACZ81_RS08100 or ACZ81_RS08105

17. L-Cysteine:tRNA(Cys) ligase (AMP-forming), EC 6.1.1.16
   ATP + L-Cysteine + tRNA(Cys) → PPi + AMP + H+ + L-Cysteinyl-tRNA(Cys)  (cytosol_0)
   Genes: ACZ81_RS12170

18. L-Methionine:tRNAMet ligase (AMP-forming), EC 6.1.1.10
   ATP + L-Methionine + tRNA(Met) → PPi + AMP + H+ + L-Methionyl-tRNA  (cytosol_0)
   Genes: ACZ81_RS12125